Cardiolipin Biosynthesis CL(i-14:0/i-14:0/i-20:0/i-22:0) (SMP0062559, PW063511)

Organism: Homo sapiens
Category: Disease

Steps
1. NADH + Dihydroxyacetone phosphate + Hydrogen Ion => NAD + Glycerol 3-phosphate; catalysed by Glycerol-3-phosphate dehydrogenase [NAD(+)], cytoplasmic (GPD1)
2. Isotetradecanoyl-CoA + Glycerol 3-phosphate => Coenzyme A + LPA(i-14:0/0:0); catalysed by Glycerol-3-phosphate acyltransferase 1, mitochondrial (GPAM)
3. LPA(i-14:0/0:0) + Isotetradecanoyl-CoA => Coenzyme A + PA(i-14:0/i-14:0); catalysed by 1-acyl-sn-glycerol-3-phosphate acyltransferase epsilon (AGPAT5)
4. PA(i-14:0/i-14:0) + Cytidine triphosphate => CDP-DG(i-14:0/i-14:0) + Pyrophosphate; catalysed by Phosphatidate cytidylyltransferase 2 (CDS2); EC 2.7.7.41
5. CDP-DG(i-14:0/i-14:0) + Glycerol 3-phosphate => Cytidine monophosphate + PGP(i-14:0/i-14:0); catalysed by CDP-diacylglycerol--glycerol-3-phosphate 3-phosphatidyltransferase, mitochondrial (PGS1); EC 2.7.8.5
6. PGP(i-14:0/i-14:0) + Water => PG(i-14:0/i-14:0) + Phosphate; catalysed by Phosphatidylglycerophosphatase and protein-tyrosine phosphatase 1 (PTPMT1)
7. PG(i-14:0/i-14:0) + CDP-DG(i-20:0/i-22:0) => Cytidine monophosphate + CL(i-14:0/i-14:0/i-20:0/i-22:0); catalysed by Cardiolipin synthase (CRLS1)

Linked pathways
Glycolysis via Dihydroxyacetone phosphate

Proteins
Phosphatidate cytidylyltransferase 2 (CDS2, O95674); Cardiolipin synthase (CRLS1, Q9UJA2); CDP-diacylglycerol--glycerol-3-phosphate 3-phosphatidyltransferase, mitochondrial (PGS1, Q32NB8); Glycerol-3-phosphate acyltransferase 1, mitochondrial (GPAM, Q9HCL2); Glycerol-3-phosphate dehydrogenase [NAD(+)], cytoplasmic (GPD1, P21695); Phosphatidylglycerophosphatase and protein-tyrosine phosphatase 1 (PTPMT1, Q8WUK0); 1-acyl-sn-glycerol-3-phosphate acyltransferase epsilon (AGPAT5, Q9NUQ2)

Metabolites
CDP-DG(i-14:0/i-14:0); CDP-DG(i-20:0/i-22:0); CL(i-14:0/i-14:0/i-20:0/i-22:0); Coenzyme A; Cytidine monophosphate; Cytidine triphosphate; Dihydroxyacetone phosphate; Glycerol 3-phosphate; Hydrogen Ion; Isotetradecanoyl-CoA; LPA(i-14:0/0:0); NAD; NADH; PA(i-14:0/i-14:0); PG(i-14:0/i-14:0); PGP(i-14:0/i-14:0); Phosphate; Pyrophosphate; Water

Summary
Cardiolipin (CL) is an important component of the inner mitochondrial membrane where it constitutes about 20% of the total lipid composition. It is essential for the optimal function of numerous enzymes that are involved in mitochondrial energy metabolism. (Wikipedia) Cardiolipin biosynthesis occurs mainly in the mitochondria, but there also exists an alternative synthesis route for CDP-diacylglycerol that takes place in the endoplasmic reticulum. This second route may supplement this pathway. All membrane-localized enzymes are coloured dark green in the image. First, dihydroxyacetone phosphate (or glycerone phosphate) from glycolysis is used by the cytosolic enzyme glycerol-3-phosphate dehydrogenase [NAD(+)] to synthesize sn-glycerol 3-phosphate. Second, the mitochondrial outer membrane enzyme glycerol-3-phosphate acyltransferase esterifies an acyl-group to the sn-1 position of sn-glycerol 3-phosphate to form 1-acyl-sn-glycerol 3-phosphate (lysophosphatidic acid or LPA). Third, the enzyme 1-acyl-sn-glycerol-3-phosphate acyltransferase converts LPA into phosphatidic acid (PA or 1,2-diacyl-sn-glycerol 3-phosphate) by esterifying an acyl-group to the sn-2 position of the glycerol backbone. PA is then transferred to the inner mitochondrial membrane to continue cardiolipin synthesis. Fourth, magnesium-dependent phosphatidate cytidylyltransferase catalyzes the conversion of PA into CDP-diacylglycerol. Fifth, CDP-diacylglycerol--glycerol-3-phosphate 3-phosphatidyltransferase synthesizes phosphatidylglycerophosphate (PGP). Sixth, phosphatidylglycerophosphatase and protein-tyrosine phosphatase dephosphorylates PGP to form phosphatidylglycerol (PG). Last, cardiolipin synthase catalyzes the synthesis of cardiolipin by transferring a phosphatidyl group from a second CDP-diacylglycerol to PG. It requires a divalent metal cation cofactor. Newly synthesized cardiolipins undergo remodeling, a process carried out by the enzyme tafazzin. A mutated tafazzin gene disrupts this post-synthetic remodeling and causes Barth syndrome (BTHS), an X-linked human disease (PMID: 16973164). BTHS patients seem to lack acyl specificity and consequently, many potential cardiolipin species can exist (PMID: 16226238).

References
PMID 16678169, PMID 21173190, PMID 22409430, PMID 18238778, PMID 16460752, PMID 24549054, PMID 7772607, PMID 14702039, PMID 17974005